Glutamate metabolism in an organism or community that the file does not name
Subsystem of SRR9220556.asm1 (Gibbons-Lab/2021_microbiome_course_data), a genome-scale metabolic model of an organism or community that the file does not name. It holds 9 reactions and 21 genes.
The model file names no subsystems; reactions are grouped by the subsystem or pathway that their identifiers have in BiGG, VMH, KEGG or MetaCyc, so a group may be only a fragment of its pathway.

1. Glutaminase, EC 1.4.1.13, 1.4.7.1, 3.5.1.2, 3.5.1.38, 4.3.3.6, 6.3.4.2, 6.3.5.2, 6.3.5.4, 6.3.5.5
   L-Glutamine + H2O -> L-Glutamate + Ammonium  (periplasm)
   Genes: k141_178_133 or k141_183_11

2. UDP N acetylglucosamine diphosphorylase, EC 2.7.7.23
   N-Acetyl-D-glucosamine 1-phosphate + H+ + UTP <-> Diphosphate + UDP-N-acetyl-D-galactosamine  (cytosol)
   Genes: k141_85_69

3. Glutamine synthetase, EC 6.3.1.2
   ATP + L-Glutamate + Ammonium -> ADP + L-Glutamine + H+ + Phosphate  (cytosol)
   Genes: k141_110_17 or k141_122_40

4. Glutaminase, EC 1.4.1.13, 1.4.7.1, 3.5.1.2, 3.5.1.38, 4.3.3.6, 6.3.4.2, 6.3.5.2, 6.3.5.4, 6.3.5.5
   L-Glutamine + H2O -> L-Glutamate + Ammonium  (cytosol)
   Genes: k141_129_41 or k141_146_16 or k141_178_89 or k141_183_11 or k141_34_104 or k141_34_105 or k141_86_185 or k141_86_227

5. Glutamate Decarboxylase, EC 4.1.1.15
   L-Glutamate + H+ -> 4-Aminobutanoate + CO2  (cytosol)
   Genes: k141_183_31 or k141_77_80

6. Glutamate dehydrogenase  NAD, EC 1.4.1.2, 1.4.1.3, 1.4.1.4
   L-Glutamate + H2O + NAD+ <-> 2-Oxoglutarate + H+ + NADH + Ammonium  (cytosol)
   Genes: k141_178_138

7. Glutamate dehydrogenase (NADP), EC 1.4.1.13, 1.4.1.3, 1.4.1.4
   L-Glutamate + H2O + NADP+ <-> 2-Oxoglutarate + H+ + NADPH + Ammonium  (cytosol)
   Genes: k141_178_138 or (k141_106_238 and k141_106_239)

8. Glutamate synthase  NADH2, EC 1.4.1.14
   2-Oxoglutarate + L-Glutamine + H+ + NADH -> 2 L-Glutamate + NAD+  (cytosol)
   Genes: k141_106_238 or k141_129_109 or k141_86_185 or (k141_106_238 and k141_106_239) or (k141_106_238 and k141_49_28 and k141_68_54)

9. Glutamate synthase (NADPH), EC 1.4.1.13
   2-Oxoglutarate + L-Glutamine + H+ + NADPH -> 2 L-Glutamate + NADP+  (cytosol)
   Genes: k141_106_238 or k141_106_239 or k141_129_109 or k141_86_185 or (k141_106_238 and k141_106_239) or (k141_106_238 and k141_82_42)